Path2Models BMID000000140666: Tyrosine metabolism
Organism: Kribbella flavida (strain DSM 17836 / JCM 10339 / NBRC 14399)
15 reactions and 22 genes.
The model assigns no subsystems; reactions are grouped by the KEGG pathway of their KEGG reaction, so a group may be only a fragment of its pathway. Arrows are two-way because the pipeline did not curate directions.

1. Succinate-semialdehyde:NADP+ oxidoreductase (MNXR4910_i), EC 1.2.1.16, 1.2.1.79
   2 H(+) + succinate(2-) + NADPH ⇌ 4-oxobutanoate + H2O + NADP(+)  (intracellular)
   Genes: Kfla_4233 or Kfla_6021 or Kfla_6525 or MetaCyc_GI0F_6582_MONOMER

2. Succinate-semialdehyde:NAD+ oxidoreductase (MNXR4909_i), EC 1.2.1.16, 1.2.1.24
   2 H(+) + NADH(2-) + succinate(2-) ⇌ 4-oxobutanoate + H2O + NAD(+)  (intracellular)
   Genes: Kfla_4233 or Kfla_6021 or Kfla_6525

3. 3,4-dihydroxyphenylethyleneglycol:NAD+ oxidoreductase (MNXR111_i), EC 1.1.1.1
   3,4-dihydroxyphenylethyleneglycol + NAD(+) ⇌ H(+) + NADH(2-) + 3,4-dihydroxymandelaldehyde  (intracellular)
   Genes: Kfla_1230 or Kfla_7026 or MetaCyc_GI0F_266_MONOMER

4. 3,4-Dihydroxymandelaldehyde:NAD+ oxidoreductase (MNXR117_i), EC 1.2.1.3, 1.2.1.5
   H(+) + H(+) + NADH(2-) + 3,4-dihydroxymandelate ⇌ 3,4-dihydroxymandelaldehyde + H2O + NAD(+)  (intracellular)
   Genes: MetaCyc_GI0F_6870_MONOMER

5. 3,4-Dihydroxyphenylacetaldehyde:NAD+ oxidoreductase (MNXR115_i), EC 1.2.1.29, 1.2.1.3, 1.2.1.5
   2 H(+) + NADH(2-) + (3,4-dihydroxyphenyl)acetate ⇌ 3,4-dihydroxyphenylacetaldehyde + H2O + NAD(+)  (intracellular)
   Genes: MetaCyc_GI0F_6870_MONOMER

6. 3-Methoxy-4-hydroxyphenylglycolaldehyde:NAD+ oxidoreductase (MNXR177_i), EC 1.2.1.3, 1.2.1.5
   2 H(+) + NADH(2-) + vanillylmandelate ⇌ 3-methoxy-4-hydroxyphenylglycolaldehyde + H2O + NAD(+)  (intracellular)
   Genes: MetaCyc_GI0F_6870_MONOMER

7. 4-Hydroxyphenylethanol:NAD+ oxidoreductase (MNXR15629_i), EC 1.1.1.1, 1.1.1.90
   H(+) + NADH(2-) + (4-hydroxyphenyl)acetaldehyde ⇌ 2-(4-hydroxyphenyl)ethanol + NAD(+)  (intracellular)
   Genes: MetaCyc_GI0F_266_MONOMER

8. 3-Maleylpyruvate cis-trans-isomerase (MNXR15471_i), EC 5.2.1.2, 5.2.1.4
   3-maleylpyruvate ⇌ 3-fumarylpyruvate  (intracellular)
   Genes: Kfla_5512

9. Homogentisate:oxygen 1,2-oxidoreductase (decyclizing) (MNXR2959_i), EC 1.13.11.5
   H(+) + 4-maleylacetoacetate ⇌ homogentisate + dioxygen  (intracellular)
   Genes: Kfla_1800 or MetaCyc_GI0F_1817_MONOMER

10. 4-Hydroxyphenylpyruvate:oxygen oxidoreductase (hydroxylating,decarboxylating) (MNXR120_i), EC 1.13.11.27
   CO(2) + homogentisate ⇌ 3-(4-hydroxyphenyl)pyruvate + dioxygen  (intracellular)
   Genes: Kfla_1791 or MetaCyc_GI0F_1808_MONOMER or MetaCyc_GI0F_6119_MONOMER

11. L-tyrosine:2-oxoglutarate aminotransferase (MNXR32524_i), EC 2.6.1.1, 2.6.1.5, 2.6.1.57, 2.6.1.9
   2-oxoglutarate + L-tyrosine zwitterion ⇌ 3-(4-hydroxyphenyl)pyruvate + L-glutamate  (intracellular)
   Genes: Kfla_0218 or Kfla_2920 or Kfla_6872

12. L-Tyrosine:oxygen oxidoreductase (deaminating) (MNXR14134_i), EC 1.4.3.2
   H(+) + H2O + dioxygen + L-tyrosine zwitterion ⇌ H(+) + NH4(+) + 3-(4-hydroxyphenyl)pyruvate + hydrogen peroxide  (intracellular)
   Genes: Kfla_0218 or Kfla_2920 or Kfla_6872

13. L-tyrosine:pyruvate aminotransferase (MNXR18726_i), EC 2.6.1.58
   pyruvate + L-tyrosine zwitterion ⇌ 3-(4-hydroxyphenyl)pyruvate + L-alanine zwitterion  (intracellular)
   Genes: Kfla_0218 or Kfla_2920 or Kfla_6872

14. R03943 (MNXR41372_i), EC 2.1.1.-
   H(+) + S-adenosyl-L-homocysteine + Hordenine ⇌ S-adenosyl-L-methionine + N-methyltyraminium  (intracellular)
   Genes: Kfla_3674 or Kfla_3759

15. 4-fumarylacetoacetate fumarylhydrolase (MNXR2339_i), EC 3.7.1.2
   H2O + 4-fumarylacetoacetate(2-) ⇌ H(+) + acetoacetate + fumarate(2-)  (intracellular)
   Genes: Kfla_1798 or MetaCyc_GI0F_6696_MONOMER or MetaCyc_GI0F_1815_MONOMER

Genes: Kfla_1791, MetaCyc_GI0F_1808_MONOMER, MetaCyc_GI0F_6119_MONOMER, Kfla_4233, Kfla_6021, Kfla_6525, MetaCyc_GI0F_6582_MONOMER, Kfla_1230, Kfla_7026, MetaCyc_GI0F_266_MONOMER, Kfla_5512, Kfla_1800, MetaCyc_GI0F_1817_MONOMER, Kfla_0218, Kfla_2920, Kfla_6872, Kfla_3674, Kfla_3759, Kfla_1798, MetaCyc_GI0F_6696_MONOMER, MetaCyc_GI0F_1815_MONOMER, MetaCyc_GI0F_6870_MONOMER